KBase model GCF_000827005.1: Fatty acid biosynthesis
Organism: Streptomyces albus
36 reactions and 111 genes.
The model file names no subsystems; reactions are grouped by the subsystem or pathway that their identifiers have in BiGG, VMH, KEGG or MetaCyc, so a group may be only a fragment of its pathway.

1. Butyryl-[acyl-carrier protein]:malonyl-CoA C-acyltransferase(decarboxylating, oxoacyl- and enoyl-reducing and thioester-hydrolysing) (rxn05353_c0), EC 1.3.1.10
   NADPH + 2 H+ + But-2-enoyl-[acyl-carrier protein] => NADP + Butyryl-ACP  (cytosol)
   Genes: SLNWT_RS02635

2. butyryl-[acyl-carrier protein]:malonyl-[acyl-carrier-protein] C-acyltransferase (decarboxylating) (rxn05346_c0), EC 2.3.1.179, 2.3.1.180, 2.3.1.41
   Butyryl-ACP + Malonyl-acyl-carrierprotein- => CO2 + 3-Oxohexanoyl-[acp] + ACP  (cytosol)
   Genes: SLNWT_RS26140 and SLNWT_RS32180 and SLNWT_RS04250 and SLNWT_RS32325 and SLNWT_RS01260 and SLNWT_RS32315 and SLNWT_RS22665 and SLNWT_RS15440 and SLNWT_RS22790 and SLNWT_RS15610 and SLNWT_RS25070 and SLNWT_RS12925 and SLNWT_RS22800 and SLNWT_RS25080 and SLNWT_RS01940

3. (3R)-3-Hydroxyhexanoyl-[acyl-carrier-protein]:NADP+ oxidoreductase (rxn05337_c0), EC 1.1.1.100, 2.3.1.85, 2.3.1.86
   NADP + D-3-Hydroxyhexanoyl-[acp] <=> NADPH + 3-Oxohexanoyl-[acp]  (cytosol)
   Genes: SLNWT_RS15265 and SLNWT_RS22680 and SLNWT_RS12345 and SLNWT_RS05190 and SLNWT_RS31885 and SLNWT_RS00130 and SLNWT_RS10930 and SLNWT_RS23110 and SLNWT_RS00305 and SLNWT_RS17910 and SLNWT_RS32070 and SLNWT_RS04330 and SLNWT_RS16305 and SLNWT_RS04765 and SLNWT_RS00725 and SLNWT_RS30420 and SLNWT_RS00935 and SLNWT_RS32050 and SLNWT_RS04005 and SLNWT_RS32185 and SLNWT_RS31030 and SLNWT_RS32745 and SLNWT_RS24755 and SLNWT_RS27850 and SLNWT_RS00915 and SLNWT_RS30935 and SLNWT_RS12725 and SLNWT_RS21545 and SLNWT_RS15425

4. [Acyl-carrier-protein] acetyltransferase (rxn05458_c0)
   CoA + H+ + hexadecanoyl-acp <=> Palmitoyl-CoA + ACP  (cytosol)
   Genes: SLNWT_RS04145 and SLNWT_RS04920 and SLNWT_RS32285 and SLNWT_RS01240 and SLNWT_RS03250 and SLNWT_RS04915 and SLNWT_RS33865 and SLNWT_RS03255 and SLNWT_RS33890 and SLNWT_RS03275 and SLNWT_RS25525 and SLNWT_RS33770 and SLNWT_RS04925 and SLNWT_RS33755 and SLNWT_RS32290 and SLNWT_RS03305 and SLNWT_RS33775 and SLNWT_RS01255 and SLNWT_RS03260 and SLNWT_RS04185 and SLNWT_RS33870 and SLNWT_RS03200 and SLNWT_RS01245 and SLNWT_RS04935 and SLNWT_RS10285 and SLNWT_RS33855 and SLNWT_RS03195 and SLNWT_RS25085

5. Malonyl-CoA:[acyl-carrier-protein] S-malonyltransferase (rxn05465_c0), EC 2.3.1.39, 2.3.1.85, 2.3.1.86
   H+ + Malonyl-CoA + ACP <=> CoA + Malonyl-acyl-carrierprotein-  (cytosol)
   Genes: SLNWT_RS04145 and SLNWT_RS04920 and SLNWT_RS32285 and SLNWT_RS01240 and SLNWT_RS03250 and SLNWT_RS04915 and SLNWT_RS33865 and SLNWT_RS03255 and SLNWT_RS33890 and SLNWT_RS03275 and SLNWT_RS25525 and SLNWT_RS33770 and SLNWT_RS04925 and SLNWT_RS33755 and SLNWT_RS32290 and SLNWT_RS03305 and SLNWT_RS33775 and SLNWT_RS01255 and SLNWT_RS03260 and SLNWT_RS04185 and SLNWT_RS33870 and SLNWT_RS03200 and SLNWT_RS01245 and SLNWT_RS04935 and SLNWT_RS10285 and SLNWT_RS33855 and SLNWT_RS03195 and SLNWT_RS25085

6. hexanoyl-[acyl-carrier protein]:malonyl-[acyl-carrier-protein] C-acyltransferase (decarboxylating) (rxn05350_c0), EC 2.3.1.179, 2.3.1.180, 2.3.1.41
   H+ + Hexanoyl-ACP + Malonyl-acyl-carrierprotein- => CO2 + 3-oxooctanoyl-acp + ACP  (cytosol)
   Genes: SLNWT_RS26140 and SLNWT_RS32180 and SLNWT_RS04250 and SLNWT_RS32325 and SLNWT_RS22665 and SLNWT_RS32315 and SLNWT_RS01260 and SLNWT_RS15440 and SLNWT_RS15610 and SLNWT_RS22790 and SLNWT_RS25070 and SLNWT_RS12925 and SLNWT_RS22800 and SLNWT_RS25080 and SLNWT_RS01940

7. (3R)-3-Hydroxyoctanoyl-[acyl-carrier-protein]:NADP+ oxidoreductase (rxn05341_c0), EC 1.1.1.100, 2.3.1.85, 2.3.1.86
   NADP + (R)-3-Hydroxyoctanoyl-[acyl-carrier protein] <=> NADPH + H+ + 3-oxooctanoyl-acp  (cytosol)
   Genes: SLNWT_RS15265 and SLNWT_RS22680 and SLNWT_RS12345 and SLNWT_RS05190 and SLNWT_RS31885 and SLNWT_RS00130 and SLNWT_RS10930 and SLNWT_RS23110 and SLNWT_RS00305 and SLNWT_RS17910 and SLNWT_RS32070 and SLNWT_RS04330 and SLNWT_RS16305 and SLNWT_RS04765 and SLNWT_RS00725 and SLNWT_RS30420 and SLNWT_RS00935 and SLNWT_RS32050 and SLNWT_RS04005 and SLNWT_RS32185 and SLNWT_RS31030 and SLNWT_RS32745 and SLNWT_RS24755 and SLNWT_RS27850 and SLNWT_RS00915 and SLNWT_RS30935 and SLNWT_RS12725 and SLNWT_RS21545 and SLNWT_RS15425

8. acetyl-CoA:[acyl-carrier-protein] S-acetyltransferase (rxn05349_c0), EC 2.3.1.179, 2.3.1.180, 2.3.1.38
   Acetyl-CoA + ACP <=> CoA + Acetyl-ACP  (cytosol)
   Genes: SLNWT_RS26140 and SLNWT_RS32180 and SLNWT_RS04250 and SLNWT_RS32325 and SLNWT_RS22665 and SLNWT_RS32315 and SLNWT_RS01260 and SLNWT_RS15440 and SLNWT_RS15610 and SLNWT_RS22790 and SLNWT_RS25070 and SLNWT_RS12925 and SLNWT_RS22800 and SLNWT_RS25080 and SLNWT_RS01940

9. Acyl-[acyl-carrier-protein]:malonyl-[acyl-carrier-protein] C-acyltransferase (decarboxylating) (rxn05347_c0), EC 2.3.1.179, 2.3.1.180, 2.3.1.41
   Malonyl-acyl-carrierprotein- + Acetyl-ACP => CO2 + Acetoacetyl-ACP + ACP  (cytosol)
   Genes: SLNWT_RS25080 and SLNWT_RS26140 and SLNWT_RS32180 and SLNWT_RS04250 and SLNWT_RS32325 and SLNWT_RS22665 and SLNWT_RS01260 and SLNWT_RS32315 and SLNWT_RS15440 and SLNWT_RS15610 and SLNWT_RS25070 and SLNWT_RS12925 and SLNWT_RS22800 and SLNWT_RS22790 and SLNWT_RS01940

10. (3R)-3-Hydroxybutanoyl-[acyl-carrier protein]:NADP+ oxidoreductase (rxn05339_c0), EC 1.1.1.100, 2.3.1.85, 2.3.1.86
   NADP + (R)-3-Hydroxybutanoyl-[acyl-carrier protein] <=> NADPH + Acetoacetyl-ACP  (cytosol)
   Genes: SLNWT_RS15265 and SLNWT_RS22680 and SLNWT_RS12345 and SLNWT_RS05190 and SLNWT_RS31885 and SLNWT_RS00130 and SLNWT_RS10930 and SLNWT_RS23110 and SLNWT_RS00305 and SLNWT_RS17910 and SLNWT_RS32070 and SLNWT_RS04330 and SLNWT_RS16305 and SLNWT_RS04765 and SLNWT_RS00725 and SLNWT_RS30420 and SLNWT_RS00935 and SLNWT_RS32050 and SLNWT_RS04005 and SLNWT_RS32185 and SLNWT_RS31030 and SLNWT_RS32745 and SLNWT_RS24755 and SLNWT_RS27850 and SLNWT_RS00915 and SLNWT_RS30935 and SLNWT_RS12725 and SLNWT_RS21545 and SLNWT_RS15425

11. fatty-acyl-ACP synthase (n-C14:0ACP), mitochondrial (rxn09436_c0)
   H2O + 2 NADP + CO2 + Myristoyl-ACP + ACP => 2 NADPH + 2 H+ + Dodecanoyl-ACP + Malonyl-acyl-carrierprotein-  (cytosol)

12. dodecanoyl-[acyl-carrier-protein]:malonyl-[acyl-carrier-protein] C-acyltransferase (decarboxylating) (rxn05345_c0), EC 2.3.1.179, 2.3.1.180, 2.3.1.41
   Dodecanoyl-ACP + Malonyl-acyl-carrierprotein- => CO2 + 3-oxotetradecanoyl-acp + ACP  (cytosol)
   Genes: SLNWT_RS26140 and SLNWT_RS32180 and SLNWT_RS04250 and SLNWT_RS32325 and SLNWT_RS01260 and SLNWT_RS32315 and SLNWT_RS22665 and SLNWT_RS15440 and SLNWT_RS22790 and SLNWT_RS15610 and SLNWT_RS25070 and SLNWT_RS12925 and SLNWT_RS22800 and SLNWT_RS25080 and SLNWT_RS01940

13. (3R)-3-Hydroxytetradecanoyl-[acyl-carrier-protein]:NADP+ oxidoreductase (rxn05342_c0), EC 1.1.1.100, 2.3.1.85, 2.3.1.86
   NADP + HMA <=> NADPH + 3-oxotetradecanoyl-acp  (cytosol)
   Genes: SLNWT_RS15265 and SLNWT_RS22680 and SLNWT_RS12345 and SLNWT_RS05190 and SLNWT_RS31885 and SLNWT_RS00130 and SLNWT_RS10930 and SLNWT_RS23110 and SLNWT_RS00305 and SLNWT_RS17910 and SLNWT_RS32070 and SLNWT_RS04330 and SLNWT_RS16305 and SLNWT_RS04765 and SLNWT_RS00725 and SLNWT_RS30420 and SLNWT_RS00935 and SLNWT_RS32050 and SLNWT_RS04005 and SLNWT_RS32185 and SLNWT_RS31030 and SLNWT_RS32745 and SLNWT_RS24755 and SLNWT_RS27850 and SLNWT_RS00915 and SLNWT_RS30935 and SLNWT_RS12725 and SLNWT_RS21545 and SLNWT_RS15425

14. Decanoyl-[acyl-carrier protein]:malonyl-[acyl-carrier-protein] C-acyltransferase (decarboxylating) (rxn05348_c0), EC 2.3.1.179, 2.3.1.180, 2.3.1.41
   Decanoyl-ACP + Malonyl-acyl-carrierprotein- => CO2 + 3-oxododecanoyl-acp + ACP  (cytosol)
   Genes: SLNWT_RS26140 and SLNWT_RS32180 and SLNWT_RS04250 and SLNWT_RS32325 and SLNWT_RS22665 and SLNWT_RS32315 and SLNWT_RS01260 and SLNWT_RS15440 and SLNWT_RS15610 and SLNWT_RS22790 and SLNWT_RS25070 and SLNWT_RS12925 and SLNWT_RS22800 and SLNWT_RS25080 and SLNWT_RS01940

15. (3R)-3-Hydroxydodecanoyl-[acyl-carrier-protein]:NADP+ oxidoreductase (rxn05340_c0), EC 1.1.1.100, 2.3.1.85, 2.3.1.86
   NADP + D-3-Hydroxydodecanoyl-[acp] <=> NADPH + 3-oxododecanoyl-acp  (cytosol)
   Genes: SLNWT_RS15265 and SLNWT_RS22680 and SLNWT_RS12345 and SLNWT_RS05190 and SLNWT_RS31885 and SLNWT_RS00130 and SLNWT_RS10930 and SLNWT_RS23110 and SLNWT_RS17910 and SLNWT_RS00305 and SLNWT_RS32070 and SLNWT_RS04330 and SLNWT_RS04765 and SLNWT_RS16305 and SLNWT_RS00725 and SLNWT_RS30420 and SLNWT_RS32050 and SLNWT_RS00935 and SLNWT_RS04005 and SLNWT_RS32185 and SLNWT_RS31030 and SLNWT_RS32745 and SLNWT_RS24755 and SLNWT_RS27850 and SLNWT_RS00915 and SLNWT_RS30935 and SLNWT_RS12725 and SLNWT_RS21545 and SLNWT_RS15425

16. Tetradecanoyl-[acyl-carrier protein]:malonyl-[acyl-carrier-protein] C-acyltransferase (decarboxylating) (rxn05344_c0), EC 2.3.1.179, 2.3.1.180, 2.3.1.41
   Myristoyl-ACP + Malonyl-acyl-carrierprotein- => CO2 + 3-oxohexadecanoyl-acp + ACP  (cytosol)
   Genes: SLNWT_RS25080 and SLNWT_RS26140 and SLNWT_RS32180 and SLNWT_RS04250 and SLNWT_RS32325 and SLNWT_RS22665 and SLNWT_RS32315 and SLNWT_RS01260 and SLNWT_RS15440 and SLNWT_RS15610 and SLNWT_RS25070 and SLNWT_RS12925 and SLNWT_RS22800 and SLNWT_RS22790 and SLNWT_RS01940

17. (3R)-3-Hydroxypalmitoyl-[acyl-carrier-protein]:NADP+ oxidoreductase (rxn05336_c0), EC 1.1.1.100, 2.3.1.85, 2.3.1.86
   NADP + R-3-hydroxypalmitoyl-acyl-carrierprotein- <=> NADPH + 3-oxohexadecanoyl-acp  (cytosol)
   Genes: SLNWT_RS15265 and SLNWT_RS22680 and SLNWT_RS12345 and SLNWT_RS05190 and SLNWT_RS31885 and SLNWT_RS00130 and SLNWT_RS10930 and SLNWT_RS23110 and SLNWT_RS17910 and SLNWT_RS00305 and SLNWT_RS32070 and SLNWT_RS04330 and SLNWT_RS04765 and SLNWT_RS16305 and SLNWT_RS00725 and SLNWT_RS30420 and SLNWT_RS32050 and SLNWT_RS00935 and SLNWT_RS04005 and SLNWT_RS32185 and SLNWT_RS31030 and SLNWT_RS32745 and SLNWT_RS24755 and SLNWT_RS27850 and SLNWT_RS00915 and SLNWT_RS30935 and SLNWT_RS12725 and SLNWT_RS21545 and SLNWT_RS15425

18. Octanoyl-[acyl-carrier protein]:malonyl-[acyl-carrier-protein] C-acyltransferase (decarboxylating) (rxn05343_c0), EC 2.3.1.179, 2.3.1.180, 2.3.1.41
   Octanoyl-ACP + Malonyl-acyl-carrierprotein- => CO2 + 3-oxodecanoyl-acp + ACP  (cytosol)
   Genes: SLNWT_RS25080 and SLNWT_RS26140 and SLNWT_RS32180 and SLNWT_RS04250 and SLNWT_RS32325 and SLNWT_RS32315 and SLNWT_RS01260 and SLNWT_RS22665 and SLNWT_RS15440 and SLNWT_RS15610 and SLNWT_RS25070 and SLNWT_RS12925 and SLNWT_RS22800 and SLNWT_RS22790 and SLNWT_RS01940

19. (3R)-3-Hydroxydecanoyl-[acyl-carrier-protein]:NADP+ oxidoreductase (rxn05338_c0), EC 1.1.1.100, 2.3.1.85, 2.3.1.86
   NADP + (R)-3-Hydroxydecanoyl-[acyl-carrier protein] <=> NADPH + H+ + 3-oxodecanoyl-acp  (cytosol)
   Genes: SLNWT_RS15265 and SLNWT_RS22680 and SLNWT_RS12345 and SLNWT_RS05190 and SLNWT_RS31885 and SLNWT_RS00130 and SLNWT_RS10930 and SLNWT_RS23110 and SLNWT_RS17910 and SLNWT_RS00305 and SLNWT_RS32070 and SLNWT_RS04330 and SLNWT_RS04765 and SLNWT_RS16305 and SLNWT_RS00725 and SLNWT_RS30420 and SLNWT_RS32050 and SLNWT_RS00935 and SLNWT_RS04005 and SLNWT_RS32185 and SLNWT_RS31030 and SLNWT_RS32745 and SLNWT_RS24755 and SLNWT_RS27850 and SLNWT_RS00915 and SLNWT_RS30935 and SLNWT_RS12725 and SLNWT_RS21545 and SLNWT_RS15425

20. biotin-carboxyl-carrier-protein:carbon-dioxide ligase (ADP-forming) (rxn06672_c0), EC 6.3.4.14
   ATP + H2CO3 + Holo-[carboxylase] <=> ADP + Phosphate + H+ + Carboxybiotin-carboxyl-carrier protein  (cytosol)
   Genes: SLNWT_RS00790 and SLNWT_RS22320

21. Dodecanoyl-[acyl-carrier protein]:malonyl-CoA C-acyltransferase(decarboxylating, oxoacyl- and enoyl-reducing) (rxn05324_c0), EC 1.3.1.9, 2.3.1.86
   NADH + 2 H+ + (2E)-Dodecenoyl-[acp] => NAD + Dodecanoyl-ACP  (cytosol)
   Genes: SLNWT_RS22815 and SLNWT_RS27940

22. Tetradecanoyl-[acyl-carrier protein]:malonyl-CoA C-acyltransferase(decarboxylating, oxoacyl- and enoyl-reducing and thioester-hydrolysing) (rxn05351_c0), EC 1.3.1.10, 2.3.1.85
   NADPH + 2 H+ + (2E)-Tetradecenoyl-[acp] => NADP + Myristoyl-ACP  (cytosol)
   Genes: SLNWT_RS02635

23. Decanoyl-[acyl-carrier protein]:malonyl-CoA C-acyltransferase(decarboxylating, oxoacyl- and enoyl-reducing) (rxn05327_c0), EC 1.3.1.9, 2.3.1.86
   NADH + 2 H+ + (2E)-Decenoyl-[acp] => NAD + Decanoyl-ACP  (cytosol)
   Genes: SLNWT_RS22815 and SLNWT_RS27940

24. Decanoyl-[acyl-carrier protein]:malonyl-CoA C-acyltransferase(decarboxylating, oxoacyl- and enoyl-reducing and thioester-hydrolysing) (rxn05356_c0), EC 1.3.1.10, 2.3.1.85
   NADPH + 2 H+ + (2E)-Decenoyl-[acp] => NADP + Decanoyl-ACP  (cytosol)
   Genes: SLNWT_RS02635

25. Butyryl-[acyl-carrier protein]:malonyl-CoA C-acyltransferase(decarboxylating, oxoacyl- and enoyl-reducing) (rxn05322_c0), EC 1.3.1.9, 2.3.1.86
   NADH + 2 H+ + But-2-enoyl-[acyl-carrier protein] => NAD + Butyryl-ACP  (cytosol)
   Genes: SLNWT_RS22815 and SLNWT_RS27940

26. rxn07579 (rxn07579_c0), EC 1.3.1.-, 1.3.1.9
   NADH + H+ + (2E)-Octadecenoyl-[acp] <=> NAD + Stearoyl-[acyl-carrier protein]  (cytosol)
   Genes: SLNWT_RS22815 and SLNWT_RS27940

27. fatty-acid--CoA ligase (hexadecenoate), peroxisomal (rxn09450_c0)
   ATP + CoA + hexadecenoate => PPi + AMP + Hexadecenoyl-CoA  (cytosol)
   Genes: SLNWT_RS32300 and SLNWT_RS15620 and SLNWT_RS26155 and SLNWT_RS02470 and SLNWT_RS24970 and SLNWT_RS00250 and SLNWT_RS05270 and SLNWT_RS32115 and SLNWT_RS16075 and SLNWT_RS12715 and SLNWT_RS32015 and SLNWT_RS25015 and SLNWT_RS24465 and SLNWT_RS20015 and SLNWT_RS02405 and SLNWT_RS01370 and SLNWT_RS31870 and SLNWT_RS16005 and SLNWT_RS25530 and SLNWT_RS20250 and SLNWT_RS02770 and SLNWT_RS01125 and SLNWT_RS32350 and SLNWT_RS28585 and SLNWT_RS02875 and SLNWT_RS23305 and SLNWT_RS22655 and SLNWT_RS01965 and SLNWT_RS01480 and SLNWT_RS26475 and SLNWT_RS00270 and SLNWT_RS20280 and SLNWT_RS05050 and SLNWT_RS12885

28. Hexanoyl-[acyl-carrier protein]:oxoacyl- and enoyl-reducing and thioester-hydrolysing) (rxn05357_c0), EC 1.3.1.10, 1.3.1.39, 2.3.1.85
   NADPH + H+ + (2E)-Hexenoyl-[acp] => NADP + Hexanoyl-ACP  (cytosol)
   Genes: SLNWT_RS02635

29. Octanoyl-[acyl-carrier protein]:malonyl-CoA C-acyltransferase(decarboxylating, oxoacyl- and enoyl-reducing) (rxn05325_c0), EC 1.3.1.9, 2.3.1.86
   NADH + H+ + (2E)-Octenoyl-[acp] => NAD + Octanoyl-ACP  (cytosol)
   Genes: SLNWT_RS22815 and SLNWT_RS27940

30. Palmitate:CoA ligase (AMP-forming) (rxn00947_c0), EC 6.2.1.3
   ATP + CoA + Palmitate => PPi + AMP + H+ + Palmitoyl-CoA  (cytosol)
   Genes: SLNWT_RS32300 and SLNWT_RS15620 and SLNWT_RS26155 and SLNWT_RS02470 and SLNWT_RS24970 and SLNWT_RS00250 and SLNWT_RS05270 and SLNWT_RS32115 and SLNWT_RS16075 and SLNWT_RS12715 and SLNWT_RS32015 and SLNWT_RS25015 and SLNWT_RS24465 and SLNWT_RS20015 and SLNWT_RS02405 and SLNWT_RS01370 and SLNWT_RS31870 and SLNWT_RS16005 and SLNWT_RS25530 and SLNWT_RS20250 and SLNWT_RS02770 and SLNWT_RS32350 and SLNWT_RS01125 and SLNWT_RS28585 and SLNWT_RS02875 and SLNWT_RS23305 and SLNWT_RS22655 and SLNWT_RS01965 and SLNWT_RS01480 and SLNWT_RS26475 and SLNWT_RS00270 and SLNWT_RS20280 and SLNWT_RS05050 and SLNWT_RS12885

31. Hexadecanoyl-[acyl-carrier protein:malonyl-CoA C-acyltransferase(decarboxylating, oxoacyl- and enoyl-reducing and thioester-hydrolysing) (rxn05354_c0), EC 1.3.1.10, 2.3.1.85
   NADPH + H+ + (2E)-Hexadecenoyl-[acp] => NADP + hexadecanoyl-acp  (cytosol)
   Genes: SLNWT_RS02635

32. Dodecanoyl-[acyl-carrier protein]: malonyl-CoA C-acyltransferase(decarboxylating, oxoacyl- and enoyl-reducing and thioester-hydrolysing) (rxn05355_c0), EC 1.3.1.10, 1.3.1.39, 2.3.1.85
   NADPH + 2 H+ + (2E)-Dodecenoyl-[acp] => NADP + Dodecanoyl-ACP  (cytosol)
   Genes: SLNWT_RS02635

33. Hexadecanoyl-[acyl-carrier protein]:malonyl-CoA C-acyltransferase(decarboxylating, oxoacyl- and enoyl-reducing) (rxn05328_c0), EC 1.3.1.9, 2.3.1.86
   NADH + H+ + (2E)-Hexadecenoyl-[acp] => NAD + hexadecanoyl-acp  (cytosol)
   Genes: SLNWT_RS22815 and SLNWT_RS27940

34. Tetradecanoyl-[acyl-carrier protein]:malonyl-CoA C-acyltransferase(decarboxylating, oxoacyl- and enoyl-reducing) (rxn05323_c0), EC 1.3.1.9, 2.3.1.86
   NADH + 2 H+ + (2E)-Tetradecenoyl-[acp] => NAD + Myristoyl-ACP  (cytosol)
   Genes: SLNWT_RS22815 and SLNWT_RS27940

35. Octanoyl-[acyl-carrier protein]:malonyl-CoA C-acyltransferase(decarboxylating, oxoacyl- and enoyl-reducing and thioester-hydrolysing) (rxn05352_c0), EC 1.3.1.10, 1.3.1.39, 2.3.1.85
   NADPH + H+ + (2E)-Octenoyl-[acp] => NADP + Octanoyl-ACP  (cytosol)
   Genes: SLNWT_RS02635

36. Hexanoyl-[acyl-carrier protein]:malonyl-CoA C-acyltransferase(decarboxylating, oxoacyl- and enoyl-reducing) (rxn05326_c0), EC 1.3.1.9, 2.3.1.86
   NADH + H+ + (2E)-Hexenoyl-[acp] => NAD + Hexanoyl-ACP  (cytosol)
   Genes: SLNWT_RS22815 and SLNWT_RS27940